JB_bin_3_pep (JianfengLiu1/Biohydrogen_GEMs_iMeta): Inorganic Ion Transport and Metabolism
Organism: an organism or community that the file does not name
11 reactions and 1 gene.
The model file names no subsystems; reactions are grouped by the subsystem or pathway that their identifiers have in BiGG, VMH, KEGG or MetaCyc, so a group may be only a fragment of its pathway.

- Coprogen unloaded (no Fe(III)) + Iron (Fe3+) -> Coprogen in the extracellular space. Coprogen Fe-loading reaction (spontaneaous), spontaneous (no gene).
- 2-3-dihydroxybenzoylserine trimer + Iron (Fe3+) -> 2-3-dihydroxybenzoylserine trimer-Fe-III in the extracellular space. 23dhbsz3 Fe III sequestration, spontaneous (no gene).
- 2 Citrate + Iron (Fe3+) -> Fe(III)dicitrate in the extracellular space. Dicitrate Fe(III) binding (spontaneous), spontaneous (no gene).
- Iron (Fe3+) + Fe(III)hydoxamate, unloaded -> Fe(III)hydroxamate in the extracellular space. Fe(III) hydroxamate Fe-loading reaction (spontaneaous), spontaneous (no gene).
- Enterochelin + Iron (Fe3+) -> Fe-enterobactin in the extracellular space. Enterobactin Fe(III) binding (spontaneous), spontaneous (no gene).
- Iron (Fe3+) + Ferroxamine minus Fe(3) -> Generic ferrioxamine-Fe-III in the extracellular space. Ferroxamine Fe3-loading reaction (spontaneous), spontaneous (no gene).
- Hydrogen sulfide + 2 O2 -> 2 H+ + Sulfate in the cytosol. Hydrogen sulfide oxidation, spontaneous (no gene).
- Ammonium [periplasm] <-> Ammonium [cytosol]. Ammonia reversible transport (periplasm), spontaneous (no gene).
- O2 [periplasm] <-> O2 [cytosol]. O2 transport via diffusion (periplasm), spontaneous (no gene).
- ATP [cytosol] + H2O [cytosol] + Phosphate [periplasm] -> ADP [cytosol] + H+ [cytosol] + 2 Phosphate [cytosol]. Phosphate transport via ABC system (uptake, periplasm) (EC 3.6.3.27), no gene assigned.
- ATP [cytosol] + H2O [cytosol] + Zinc [cytosol] -> ADP [cytosol] + H+ [cytosol] + Phosphate [cytosol] + Zinc [periplasm]. Zinc (Zn+2) ABC transporter, efflux (periplasm) (EC 3.6.3.5), encoded by JB_bin_3_GM001613.